The Consensus Genome-Scale Metabolic Model of Yeast (hongzhonglu/digital_cell_course): Nicotinate and nicotinamide metabolism
Organism: Saccharomyces cerevisiae S288C
9 reactions and 14 genes.

- CMP + H2O → cytidine + phosphate in the cytoplasm. 5'-nucleotidase (CMP) (EC 3.1.3.-), encoded by PHM8 [YER037W] or SDT1 [YGL224C]. PMID 11934891, 23670538.
- H2O + UMP → phosphate + uridine in the cytoplasm. 5'-nucleotidase (UMP) (EC 3.1.3.-), encoded by PHM8 [YER037W] or SDT1 [YGL224C]. PMID 11934891, 23670538.
- H2O + NAD → ADP-ribose + H+ + nicotinamide in the nucleus. NAD nucleosidase nuclear (EC 3.5.1.-), encoded by SIR2 [YDL042C] or HST4 [YDR191W] or HST1 [YOL068C] or HST3 [YOR025W] or HST2 [YPL015C]. PMID 17482543.
- ATP + deamido-NAD(+) + H2O + L-glutamine ⇌ AMP + diphosphate + H+ + L-glutamate + NAD in the nucleus. NAD synthase (EC 6.3.5.1), encoded by QNS1 [YHR074W]. PMID 12771147.
- ATP + NADH → ADP + H+ + NADPH in the cytoplasm. NADH kinase (EC 2.7.1.23, 2.7.1.86), encoded by YEF1 [YEL041W] or UTR1 [YJR049C]. PMID 15978040.
- ATP + H+ + NMN → diphosphate + NAD in the cytoplasm. nicotinamide-nucleotide adenylyltransferase (EC 2.7.7.1, 2.7.7.18), encoded by POF1 [YCL047C] or NMA1 [YLR328W]. PMID 15078171.
- 2 H+ + PRPP + quinolinate → carbon dioxide + diphosphate + nicotinic acid D-ribonucleotide in the cytoplasm. nicotinate-nucleotide diphosphorylase (carboxylating) (EC 2.4.2.19), encoded by BNA6 [YFR047C].
- ATP + H+ + nicotinic acid D-ribonucleotide → deamido-NAD(+) + diphosphate in the cytoplasm. nicotinate-nucleotide adenylyltransferase (EC 2.7.7.1, 2.7.7.18), encoded by NMA2 [YGR010W] or NMA1 [YLR328W]. PMID 15078171.
- ATP + deamido-NAD(+) + H2O + L-glutamine → AMP + diphosphate + H+ + L-glutamate + NAD in the cytoplasm. NAD synthase (EC 6.3.5.1), encoded by QNS1 [YHR074W]. PMID 12771147.